Oxidative Phosphorylation in an organism or community that the file does not name
Subsystem of bin7.mdl (vicru93/Community-scale-metabolic-modelling-in-AD), a genome-scale metabolic model of an organism or community that the file does not name. It holds 3 reactions and 8 genes.
The model file names no subsystems; reactions are grouped by the subsystem or pathway that their identifiers have in BiGG, VMH, KEGG or MetaCyc, so a group may be only a fragment of its pathway.

- L-Lactate + Ubiquinone-8 => Pyruvate + Ubiquinol-8 in the cytosol. lactate oxidation (EC 1.1.2.3), encoded by bin7.fa_assembly.RAST.CDS.1049_mRNA and bin7.fa_assembly.RAST.CDS.1049.
- L-Lactate + Menaquinone 8 => Pyruvate + Menaquinol 8 in the cytosol. L-Lactate dehydrogenase (menaquinone) (EC 1.1.2.3), encoded by bin7.fa_assembly.RAST.CDS.1049_mRNA and bin7.fa_assembly.RAST.CDS.1049.
- NADH [cytosol] + NADP [cytosol] + 2 H+ [extracellular space] => NAD [cytosol] + NADPH [cytosol] + 2 H+ [cytosol]. NAD(P) transhydrogenase (periplasm) (EC 1.6.1.1), encoded by bin7.fa_assembly.RAST.CDS.470_mRNA and bin7.fa_assembly.RAST.CDS.470 and bin7.fa_assembly.RAST.CDS.471_mRNA and bin7.fa_assembly.RAST.CDS.472_mRNA and bin7.fa_assembly.RAST.CDS.472 and bin7.fa_assembly.RAST.CDS.471.

Genes: bin7.fa_assembly.RAST.CDS.1049_mRNA, bin7.fa_assembly.RAST.CDS.1049, bin7.fa_assembly.RAST.CDS.470_mRNA, bin7.fa_assembly.RAST.CDS.470, bin7.fa_assembly.RAST.CDS.471_mRNA, bin7.fa_assembly.RAST.CDS.472_mRNA, bin7.fa_assembly.RAST.CDS.472, bin7.fa_assembly.RAST.CDS.471